Thiamine metabolism in Prevotella sp. CAG:386
Subsystem of 1262925.0 (lanl/friendlyNets), a genome-scale metabolic model of Prevotella sp. CAG:386. It holds 9 reactions and 9 genes.
The model file names no subsystems; reactions are grouped by the subsystem or pathway that their identifiers have in BiGG, VMH, KEGG or MetaCyc, so a group may be only a fragment of its pathway.

- Toxopyrimidine + ATP → 4-Amino-5-phosphomethyl-2-methylpyrimidine + ADP + H+ in the cytosol. ATP:4-amino-5-hydroxymethyl-2-methylpyrimidine 5-phosphotransferase (EC 2.7.1.49), encoded by CDC27436.1 or CDC29155.1.
- ATP + H+ + 4-Amino-5-phosphomethyl-2-methylpyrimidine → ADP + 4-Amino-2-methyl-5-diphosphomethylpyrimidine in the cytosol. ATP:4-amino-2-methyl-5-phosphomethylpyrimidine phosphotransferase (EC 2.7.4.7), encoded by CDC27436.1 or CDC29155.1.
- 4-Methyl-5--2-phosphoethyl-thiazole + 4-Amino-2-methyl-5-diphosphomethylpyrimidine → Thiamine phosphate + PPi in the cytosol. 2-methyl-4-amino-5-hydroxymethylpyrimidine-diphosphate:4-methyl-5-(2-phosphoethyl)-thiazole 2-methyl-4-aminopyridine-5-methenyltransferase (EC 2.5.1.3), encoded by CDC27439.1.
- ATP + H+ + Thiamine phosphate → ADP + TPP in the cytosol. ATP:thiamin-phosphate phosphotransferase (EC 2.7.4.16), encoded by CDC28659.1.
- 2 H+ + 4-Amino-2-methyl-5-diphosphomethylpyrimidine + 2-(2-Carboxy-4-methylthiazol-5-yl)ethyl phosphate → CO2 + PPi + Thiamine phosphate in the cytosol. thiamine-phosphate diphosphorylase (EC 2.5.1.3), encoded by CDC27439.1.
- S-Adenosyl-L-methionine + AIR ⇌ CO + 5'-Deoxyadenosine + Formate + L-Methionine + H+ + 4-Amino-5-phosphomethyl-2-methylpyrimidine in the cytosol. thiC (gene name) (EC 4.1.99.17), encoded by CDC27441.1.
- Thiamin + ATP → TPP + AMP + H+ in the cytosol. ATP:thiamine diphosphotransferase (EC 2.7.6.2), encoded by CDC24374.1.
- Pyruvate + H+ + Glyceraldehyde3-phosphate → CO2 + 1-deoxy-D-xylulose5-phosphate in the cytosol. 1-Deoxy-D-xylulose-5-phosphate pyruvate-lyase (carboxylating) (EC 2.2.1.7), encoded by CDC27251.1.
- (2R,5Z)-4-methyl-5-[2-(phosphonatooxy)ethylidene]-2,5-dihydro-1,3-thiazole-2-carboxylate → 2-(2-Carboxy-4-methylthiazol-5-yl)ethyl phosphate in the cytosol. 2-(2-carboxy-4-methylthiazol-5-yl)ethyl phosphate isomerase (EC 5.3.99.10), encoded by CDC27446.1 or CDC25662.1.

Genes: CDC27439.1, CDC27436.1, CDC29155.1, CDC24374.1, CDC27251.1, CDC28659.1, CDC27446.1, CDC25662.1, CDC27441.1